One subsystem of AGORA2 Escherichia coli KTE22, a genome-scale metabolic model of Escherichia coli KTE22, version 2.01: 182 reactions and 4 genes.

1. 1-hydroxy S-ibuprofen beta-glucuronidase
   1-hydroxy S-ibuprofen-glucuronide + H2O -> 1-hydroxy S-ibuprofen + D-glucuronate + H+  (cytosol)
   Genes: 1169341.3.1396_56.peg

2. 1-OH-midazolam-glucuronide beta-glucuronidase
   1-OH-midazolam-glucuronide + H2O -> 1-OH-midazolam + D-glucuronate  (cytosol)
   Genes: 1169341.3.1396_56.peg

3. 2-hydroxy-atorvastatin-acyl-glucuronide beta-glucuronidase
   2-hydroxy-atorvastatin-acyl-glucuronide + H2O -> 2-hydroxy-atorvastatin-acid / ortho-hydroxy-atorvastatin acid + D-glucuronate + H+  (cytosol)
   Genes: 1169341.3.1396_56.peg

4. 2-hydroxy-atorvastatin-lactone-glucuronide beta-glucuronidase
   2-hydroxy-atorvastatin-lactone-glucuronide + H2O -> 2-hydroxy-atorvastatin-lactone / ortho-hydroxy-atorvastatin lactone + D-glucuronate  (cytosol)
   Genes: 1169341.3.1396_56.peg

5. 2-hydroxy-S-ibuprofen beta-glucuronidase
   2-hydroxy S-ibuprofen-glucuronide + H2O -> 2-hydroxy-S-ibuprofen + D-glucuronate + H+  (cytosol)
   Genes: 1169341.3.1396_56.peg

6. 2-Hydroxy Carbamazepine Glucuronide beta-glucuronidase
   2-Hydroxy Carbamazepine Glucuronide + H2O -> 2-Hydroxycarbamazepine + D-glucuronate  (cytosol)
   Genes: 1169341.3.1396_56.peg

7. 2-Hydroxymetronidazole Glucuronide beta-glucuronidase
   2-Hydroxymetronidazole Glucuronide + H2O -> 2-Hydroxymetronidazole + D-glucuronate  (cytosol)
   Genes: 1169341.3.1396_56.peg

8. 3-hydroxy S-ibuprofen beta-glucuronidase
   3-hydroxy S-ibuprofen-glucuronide + H2O -> 3-hydroxy S-ibuprofen + D-glucuronate + H+  (cytosol)
   Genes: 1169341.3.1396_56.peg

9. 3-Hydroxy Carbamazepine Glucuronide beta-glucuronidase
   3-Hydroxy Carbamazepine Glucuronide + H2O -> 3-Hydroxycarbamazepine + D-glucuronate  (cytosol)
   Genes: 1169341.3.1396_56.peg

10. 3-Hydroxydesloratadine Glucuronide beta-glucuronidase
   3-Hydroxydesloratadine Glucuronide + H2O -> 3-Hydroxydesloratadine + D-glucuronate  (cytosol)
   Genes: 1169341.3.1396_56.peg

11. 3-Hydroxy N-Desethylamiodarone Glucuronide (3-Hydroxy_MDEA_Glc) (M15) beta-glucuronidase
   3-Hydroxy N-Desethylamiodarone Glucuronide (3-Hydroxy_MDEA_Glc) (M15) + H2O -> 3-Hydroxy N-Desethylamiodarone (3-Hydroxy_MDEA) (M8) + D-glucuronate  (cytosol)
   Genes: 1169341.3.1396_56.peg

12. 3-Hydroxymorphinan O-Glucuronide beta-glucuronidase
   3-Hydroxymorphinan O-Glucuronide + H2O -> 3-Hydroxymorphinan + D-glucuronate  (cytosol)
   Genes: 1169341.3.1396_56.peg

13. 4-Dehydroxytempol 1-O-Glucuronide beta-glucuronidase
   4-Dehydroxytempol 1-O-Glucuronide + H2O -> 4-Dehydroxytempol + D-glucuronate + H+  (cytosol)
   Genes: 1169341.3.1396_56.peg

14. 4-OH-midazolam-glucuronide beta-glucuronidase
   4-OH-midazolam-glucuronide + H2O -> 4-OH-midazolam + D-glucuronate  (cytosol)
   Genes: 1169341.3.1396_56.peg

15. 4-Hydroxydiclofenac Glucuronide beta-glucuronidase
   4-Hydroxydiclofenac Glucuronide + H2O -> 4-Hydroxydiclofenac + D-glucuronate + H+  (cytosol)
   Genes: 1169341.3.1396_56.peg

16. 4-Hydroxybenzyl Ketoprofen Glucuronide beta-glucuronidase
   4-Hydroxybenzyl Ketoprofen Glucuronide + H2O -> 4-Hydroxybenzyl Ketoprofen + D-glucuronate + H+  (cytosol)
   Genes: 1169341.3.1396_56.peg

17. 4-Hydroxy Levamisole Glucuronide beta-glucuronidase
   4-Hydroxy Levamisole Glucuronide + H2O -> 4-Hydroxy Levamisole (M1) + D-glucuronate  (cytosol)
   Genes: 1169341.3.1396_56.peg

18. 4-Hydroxymethamphetamine Glucuronide beta-glucuronidase
   4-Hydroxymethamphetamine Glucuronide + H2O -> 4-Hydroxymethamphetamine + D-glucuronate + H+  (cytosol)
   Genes: 1169341.3.1396_56.peg

19. 4-Hydroxypropranolol Glucuronide beta-glucuronidase
   4-Hydroxypropranolol Glucuronide + H2O -> 4-Hydroxypropanolol + D-glucuronate  (cytosol)
   Genes: 1169341.3.1396_56.peg

20. 4-Hydroxy Triazolam Glucuronide beta-glucuronidase
   4-Hydroxy Triazolam Glucuronide + H2O -> 4-Hydroxytriazolam + D-glucuronate  (cytosol)
   Genes: 1169341.3.1396_56.peg

21. 4-Hydroxyvoriconazole Glucuronide beta-glucuronidase
   4-Hydroxyvoriconazole Glucuronide + H2O -> 4-Hydroxyvoriconazole + D-glucuronate + H+  (cytosol)
   Genes: 1169341.3.1396_56.peg

22. Dihydrouracil Dehydrogenase (NADP) (5,6-dihydro-fluorouracil)
   5,6-Dihydro-5-fluorouracil + NADP+ <-> 5-Fluorouracil + H+ + NADPH  (cytosol)
   Genes: 1169341.3.2027_36.peg

23. 5-hydroxy-fluvastatin-glucuronide beta-glucuronidase
   5-hydroxy-fluvastatin-glucuronide + H2O -> 5-hydroxy-fluvastatin + D-glucuronate  (cytosol)
   Genes: 1169341.3.1396_56.peg

24. 5-Hydroxy-Sulfapyridine-O-Glucuronide beta-glucuronidase
   5-Hydroxy-Sulfapyridine-O-Glucuronide + H2O -> 5-Hydroxy-Sulfapyridine + D-glucuronate + H+  (cytosol)
   Genes: 1169341.3.1396_56.peg

25. 6-beta-OH-gliclazide-glucuronide beta-glucuronidase
   6-beta-OH-gliclazide-glucuronide + H2O -> 6-beta-OH-gliclazide + D-glucuronate  (cytosol)
   Genes: 1169341.3.1396_56.peg

26. 6-hydroxy-fluvastatin-glucuronide beta-glucuronidase
   6-hydroxy-fluvastatin-glucuronide + H2O -> 6-hydroxy-fluvastatin + D-glucuronate  (cytosol)
   Genes: 1169341.3.1396_56.peg

27. 7-beta-OH-gliclazide beta-glucuronidase
   7-beta-OH-gliclazide-glucuronide + H2O -> 7-beta-OH-gliclazide + D-glucuronate  (cytosol)
   Genes: 1169341.3.1396_56.peg

28. 7-hydroxy-Efavirenz Glucuronide beta-glucuronidase
   7-hydroxy-Efavirenz Glucuronide + H2O -> 7-hydroxy-Efavirenz + D-glucuronate + H+  (cytosol)
   Genes: 1169341.3.1396_56.peg

29. 8 14-Dihydroxyefavirenz Glucuronide beta-glucuronidase
   8,14-Dihydroxyefavirenz Glucuronide + H2O -> 8,14-Dihydroxyefavirenz + D-glucuronate + H+  (cytosol)
   Genes: 1169341.3.1396_56.peg

30. 8-hydroxy-Efavirenz Glucuronide beta-glucuronidase
   8-hydroxy-Efavirenz Glucuronide + H2O -> 8-hydroxy-Efavirenz + D-glucuronate + H+  (cytosol)
   Genes: 1169341.3.1396_56.peg

31. 5-aminosalicylic acid acetylation
   5-Aminosalicylic Acid (Mesalamine) + Acetyl-CoA -> N-Acetyl-5-Aminosalicylic Acid + CoA  (cytosol)
   Genes: 1169341.3.1279_48.peg

32. Acetaminophen glucuronide beta-glucuronidase
   Acetaminophen glucuronide + H2O -> acetaminophen/ paracetamol + D-glucuronate  (cytosol)
   Genes: 1169341.3.1396_56.peg

33. Acetaminophen Glucuronide beta-glucuronidase
   Acetaminophen Glucuronide + H2O -> acetaminophen/ paracetamol + D-glucuronate  (cytosol)
   Genes: 1169341.3.1396_56.peg

34. Acetyl 4-Aminobenzoylglycine Glucuronide beta-glucuronidase
   Acetyl 4-Aminobenzoylglycine Glucuronide + H2O -> Acetyl 4-Aminobenzoylglycine + D-glucuronate  (cytosol)
   Genes: 1169341.3.1396_56.peg

35. Glycerone Phosphate Phosphohydrolase (Fostamatinib), periplasmatic
   O2 [periplasm] + R788 (Fostamatinib) [periplasm] -> CO2 [periplasm] + H+ [cytosol] + phosphate [cytosol] + R406 [periplasm]

36. 4-Hydroxyalprazolam Glucuronide beta-glucuronidase
   4-Hydroxyalprazolam Glucuronide + H2O -> 4-Hydroxyalprazolam + D-glucuronate  (cytosol)
   Genes: 1169341.3.1396_56.peg

37. Alpha-Hydroxyalprazolam Glucuronide beta-glucuronidase
   Alpha-Hydroxyalprazolam Glucuronide + H2O -> Alpha-Hydroxyalprazolam + D-glucuronate  (cytosol)
   Genes: 1169341.3.1396_56.peg

38. Desmethylalfentanil Glucuronide (AM14 Glucuronide) beta-glucuronidase
   Desmethylalfentanil Glucuronide (AM14 Glucuronide) + H2O -> Desmethylalfentanil (AM14) + D-glucuronate + H+  (cytosol)
   Genes: 1169341.3.1396_56.peg

39. AM1c-glucuronide (cyclosporine) beta-glucuronidase
   AM1c-glucuronide (cyclosporine) + H2O -> AM1c (cyclosporine) + D-glucuronate  (cytosol)
   Genes: 1169341.3.1396_56.peg

40. N-(4-Hydroxyphenyl)Propanamide Glucuronide (AM5 Glucuronide) beta-glucuronidase
   N-(4-Hydroxyphenyl)Propanamide Glucuronide (AM5 Glucuronide) + H2O -> N-(4-Hydroxyphenyl)Propanamide (AM5) + D-glucuronate + H+  (cytosol)
   Genes: 1169341.3.1396_56.peg

41. Desmethylnoralfentanil Glucuronide (AM6 Glucuronide) beta-glucuronidase
   Desmethylnoralfentanil Glucuronide (AM6 Glucuronide) + H2O -> Desmethylnoralfentanil (AM6) + D-glucuronate + H+  (cytosol)
   Genes: 1169341.3.1396_56.peg

42. Carboxylamiodarone Glucuronide (M19) beta-glucuronidase
   Carboxylamiodarone Glucuronide (M19) + H2O -> Carboxylamiodarone (M12) + D-glucuronate + H+  (cytosol)
   Genes: 1169341.3.1396_56.peg

43. Amiodarone Glucuronide (M16) beta-glucuronidase
   Amiodarone Glucuronide (M16) + H2O -> Amiodarone + D-glucuronate + H+  (cytosol)
   Genes: 1169341.3.1396_56.peg

44. Amantadine M6 Glucuronide beta-glucuronidase
   Amantadine M6 Glucuronide + H2O -> Oxidation Product Of M3 M6 + D-glucuronate  (cytosol)
   Genes: 1169341.3.1396_56.peg

45. 4-Aminobenzoylglycine Glucuronide beta-glucuronidase
   4-Aminobenzoylglycine Glucuronide + H2O -> 4-Aminobenzoylglycine + D-glucuronate  (cytosol)
   Genes: 1169341.3.1396_56.peg

46. atorvastatin-acyl-glucuronide / G2 beta-glucuronidase
   atorvastatin-acyl-glucuronide / G2 -> atorvastatin-lactone + D-glucuronate  (cytosol)
   Genes: 1169341.3.1396_56.peg

47. atorvastatin-ether-glucuronide -G1 beta-glucuronidase
   atorvastatin-ether-glucuronide -G1 + 2 H2O -> atorvastatin-acid + 2 D-glucuronate  (cytosol)
   Genes: 1169341.3.1396_56.peg

48. atorvastatin-lactone-ether-glucuronide / G3 beta-glucuronidase
   atorvastatin-lactone-ether-glucuronide / G3 + H2O -> atorvastatin-lactone + D-glucuronate  (cytosol)
   Genes: 1169341.3.1396_56.peg

49. Bis-(P-Hydroxy-Phenyl)-Pyridyl-2-Methane Glucuronide beta-glucuronidase
   Bis-(P-Hydroxy-Phenyl)-Pyridyl-2-Methane Glucuronide + H2O -> (Bis-(P-Hydroxyphenyl)-Pyridyl-2-Methane + D-glucuronate + H+  (cytosol)
   Genes: 1169341.3.1396_56.peg

50. BILR M10 beta-glucuronidase
   BILR M10 + H2O -> BILR 355 + D-glucuronate + H+  (cytosol)
   Genes: 1169341.3.1396_56.peg

51. BILR M12 beta-glucuronidase
   BILR M12 + H2O -> BILR M7 + D-glucuronate + H+  (cytosol)
   Genes: 1169341.3.1396_56.peg

52. BILR M15 beta-glucuronidase
   BILR M15 + H2O -> BILR M14 + D-glucuronate + H+  (cytosol)
   Genes: 1169341.3.1396_56.peg

53. BILR M16 beta-glucuronidase
   BILR M16 + H2O -> BILR 355 + D-glucuronate + H+  (cytosol)
   Genes: 1169341.3.1396_56.peg

54. Bosentan Glucuronide beta-glucuronidase
   Bosentan Glucuronide + H2O -> Bosentan + D-glucuronate + H+  (cytosol)
   Genes: 1169341.3.1396_56.peg

55. Benzoic Acid Glucuronide beta-glucuronidase
   Benzoic Acid Glucuronide + H2O -> benzoate + D-glucuronate + H+  (cytosol)
   Genes: 1169341.3.1396_56.peg

56. S-carboxy ibuprofen beta-glucuronidase
   S-carboxy ibuprofen glucuronide + H2O -> S-carboxy ibuprofen + D-glucuronate + H+  (cytosol)
   Genes: 1169341.3.1396_56.peg

57. Carbamazepine Glucuronide beta-glucuronidase
   Carbamazepine Glucuronide + H2O -> Carbamazepine + D-glucuronate  (cytosol)
   Genes: 1169341.3.1396_56.peg

58. Cytochrome Cbb3 oxidase (Ubiquinol), periplasmatic
   4 H+ [cytosol] + 0.5 O2 [cytosol] + Ubiquinol-8 [cytosol] -> H2O [cytosol] + 4 H+ [periplasm] + Ubiquinone-8 [cytosol]

59. CD6168 Glucuronide beta-glucuronidase
   CD6168 Glucuronide + H2O -> CD6168 + D-glucuronate + 2 H+  (cytosol)
   Genes: 1169341.3.1396_56.peg

60. Chloramphenicol 3-Glucuronide beta-glucuronidase
   Chloramphenicol 3-Glucuronide + H2O -> Chloramphenicol + D-glucuronate  (cytosol)
   Genes: 1169341.3.1396_56.peg

61. Carboxycelecoxib Glucuronide beta-glucuronidase
   Carboxycelecoxib Glucuronide + H2O -> Carboxycelecoxib + D-glucuronate + H+  (cytosol)
   Genes: 1169341.3.1396_56.peg

62. Celecoxib Glucuronide beta-glucuronidase
   Celecoxib Glucuronide + H2O -> Celecoxib + D-glucuronate  (cytosol)
   Genes: 1169341.3.1396_56.peg

63. Clopidogrel Acyl-Beta-D-Glucuronide beta-glucuronidase
   Clopidogrel Acyl-Beta-D-Glucuronide + H2O -> Clopidogrel Carboxylic Acid + D-glucuronate  (cytosol)
   Genes: 1169341.3.1396_56.peg

64. cerivastatin-M1-glucuronide beta-glucuronidase
   cerivastatin-M1-glucuronide + H2O -> cerivastatin-M1 + D-glucuronate  (cytosol)
   Genes: 1169341.3.1396_56.peg

65. cerivastatin-M23-glucuronide beta-glucuronidase
   cerivastatin-M23-glucuronide + H2O -> cerivastatin-M23 + D-glucuronate  (cytosol)
   Genes: 1169341.3.1396_56.peg

66. Deaminated Amiodarone Glucuronide (M14) beta-glucuronidase
   Deaminated Amiodarone Glucuronide (M14) + H2O -> Deaminated Amiodarone (M5) + D-glucuronate  (cytosol)
   Genes: 1169341.3.1396_56.peg

67. Diclofenac Acyl Glucuronide beta-glucuronidase
   Diclofenac Acyl Glucuronide + H2O -> Diclofenac + D-glucuronate + H+  (cytosol)
   Genes: 1169341.3.1396_56.peg

68. Di-N-Desethylamiodarone Glucuronide Conjugate (DDEA_Glc) beta-glucuronidase
   Di-N-Desethylamiodarone Glucuronide Conjugate (DDEA_Glc) + H2O -> Di-N-Desethylamiodarone (DDEA) + D-glucuronate  (cytosol)
   Genes: 1169341.3.1396_56.peg

69. Desmethylastemozole Glucuronide beta-glucuronidase
   Desmethylastemozole Glucuronide + H2O -> Desmethylastemizole + D-glucuronate  (cytosol)
   Genes: 1169341.3.1396_56.peg

70. Digoxin 16-Glucuronide beta-glucuronidase
   Digoxin 16-Glucuronide + H2O -> Digoxin + D-glucuronate + H+  (cytosol)
   Genes: 1169341.3.1396_56.peg

71. Deleobuvir Glucuronide beta-glucuronidase
   Deleobuvir Glucuronide + H2O -> Deleobuvir + D-glucuronate + 2 H+  (cytosol)
   Genes: 1169341.3.1396_56.peg

72. Donepezil Metabolite M11 beta-glucuronidase
   Donepezil Metabolite M11 + H2O -> 6-O-Desmethyldonepezil + D-glucuronate  (cytosol)
   Genes: 1169341.3.1396_56.peg

73. Donepezil Metabolite M12 beta-glucuronidase
   Donepezil Metabolite M12 + H2O -> 5-O-Desmethyl Donepezil + D-glucuronate  (cytosol)
   Genes: 1169341.3.1396_56.peg

74. Donepezil Metabolite M13 beta-glucuronidase
   Donepezil Metabolite M13 + H2O -> Donepezil Metabolite M9 + D-glucuronate  (cytosol)
   Genes: 1169341.3.1396_56.peg

75. Donepezil Metabolite M14 beta-glucuronidase
   Donepezil Metabolite M14 + H2O -> Donepezil Metabolite M9 + D-glucuronate  (cytosol)
   Genes: 1169341.3.1396_56.peg

76. Etravarine Dihydroxylated Glucuronide beta-glucuronidase
   Etravarine Dihydroxylated Glucuronide + H2O -> Etravarine Dihydroxylated (M4, M5, M6) + D-glucuronate + H+  (cytosol)
   Genes: 1169341.3.1396_56.peg

77. Dihydroxyvoriconazole Glucuronide beta-glucuronidase
   Dihydroxyvoriconazole Glucuronide + H2O -> Dihydroxyvoriconazole + D-glucuronate + H+  (cytosol)
   Genes: 1169341.3.1396_56.peg

78. Dextrorphan O-Glucuronide beta-glucuronidase
   Dextrorphan O-Glucuronide + H2O -> Dextrorphan + D-glucuronate + H+  (cytosol)
   Genes: 1169341.3.1396_56.peg

79. Efavirenz Glucuronide beta-glucuronidase
   Efavirenz Glucuronide + H2O -> Efavirenz + D-glucuronate + H+  (cytosol)
   Genes: 1169341.3.1396_56.peg

80. Eltrombopag Glucuronide (M2) beta-glucuronidase
   Eltrombopag Glucuronide (M2) + H2O -> Eltrombopag + D-glucuronate + H+  (cytosol)
   Genes: 1169341.3.1396_56.peg

81. Eltrombopag M4 (Glucuronide Conjugate) beta-glucuronidase
   Eltrombopag M4 (Glucuronide Conjugate) + H2O -> D-glucuronate + H+ + Sb_Y (Intermediate Of M4)  (cytosol)
   Genes: 1169341.3.1396_56.peg

82. Estradiol-17-glucuronide beta-glucuronidase
   17beta-estradiol 3-glucosiduronic acid + H2O -> Estradiol c + D-glucuronate + H+  (cytosol)
   Genes: 1169341.3.1396_56.peg

83. Estriol-16-glucuronide beta-glucuronidase
   16-Glucuronide-estriol + H2O -> Estriol c + D-glucuronate + H+  (cytosol)
   Genes: 1169341.3.1396_56.peg

84. Estrone-3-glucuronide beta-glucuronidase
   estrone 3-glucosiduronic acid + H2O -> Estrone cytosol + D-glucuronate + H+  (cytosol)
   Genes: 1169341.3.1396_56.peg

85. Ezetimibe Glucuronide beta-glucuronidase
   Ezetimibe Glucuronide + H2O -> Ezetimibe + D-glucuronate  (cytosol)
   Genes: 1169341.3.1396_56.peg

86. Cytosine Deaminase (5-Fluorocytosine)
   5-Fluorocytosine + H2O + H+ -> 5-Fluorouracil + Ammonium  (cytosol)
   Genes: 1169341.3.130.peg

87. Cytosine Deaminase (5-Fluorocytosine), periplasmatic
   5-Fluorocytosine + H2O + H+ -> 5-Fluorouracil + Ammonium  (periplasm)

88. fluvstatin-glucuronide beta-glucuronidase
   fluvstatin-glucuronide + H2O -> fluvastatin + D-glucuronate  (cytosol)
   Genes: 1169341.3.1396_56.peg

89. des-isopropyl-dihydro-fluvastatin-tetranor-glucuronide beta-glucuronidase
   des-isopropyl-dihydro-fluvastatin-tetranor-glucuronide + H2O -> des-isopropyl-dihydro-fluvastatin-tetranor + D-glucuronate  (cytosol)
   Genes: 1169341.3.1396_56.peg

90. Galantamine Glucuronide beta-glucuronidase
   Galantamine Glucuronide + H2O -> D-glucuronate + Galantamine  (cytosol)
   Genes: 1169341.3.1396_56.peg

91. Gemfibrozil 1-O-Beta-Glucuronide beta-glucuronidase
   Gemfibrozil 1-O-Beta-Glucuronide + H2O -> D-glucuronate + Gemfibrozil + H+  (cytosol)
   Genes: 1169341.3.1396_56.peg

92. M3 Glucuronide beta-glucuronidase
   M3 Glucuronide + H2O -> D-glucuronate + Gemfibrozil M3 (Benzoic Acid Metabolite) + H+  (cytosol)
   Genes: 1169341.3.1396_56.peg

93. M2 Glucuronide beta-glucuronidase
   M2 Glucuronide + H2O -> D-glucuronate + Gemfibrozil M2 (Benzyl Alcohol Metabolite) + H+  (cytosol)
   Genes: 1169341.3.1396_56.peg

94. M1 Glucuronide beta-glucuronidase
   M1 Glucuronide + H2O -> D-glucuronate + Gemfibrozil M1 (4-Ring Hydroxylated Metabolite) + H+  (cytosol)
   Genes: 1169341.3.1396_56.peg

95. glucuronide-thiomethyl-acetaminophen conjugate beta-glucuronidase
   glucuronide-thiomethyl-acetaminophen conjugate + H2O -> D-glucuronate + thiomethyl-conjugate-acetaminophen  (cytosol)
   Genes: 1169341.3.1396_56.peg

96. H+/K+ Gastric/Non-Gastric P-ATPase And ABC ATPase, periplasmatic, EC 3.6.3.10, 3.6.3.12
   ATP [cytosol] + H2O [cytosol] + potassium [periplasm] -> ADP [cytosol] + H+ [periplasm] + potassium [cytosol] + phosphate [cytosol]

97. Hesperetin 3 7-Diglucuronide beta-glucuronidase
   H2O + Hesperetin 3,7-Diglucuronide -> D-glucuronate + Hesperetin 7-O-Glucuronide (Aglycone Of Hesperidin)  (cytosol)
   Genes: 1169341.3.1396_56.peg

98. Hesperetin 7-O-Glucuronide (Aglycone Of Hesperidin) beta-glucuronidase
   H2O + Hesperetin 7-O-Glucuronide (Aglycone Of Hesperidin) -> D-glucuronate + Hesperetin  (cytosol)
   Genes: 1169341.3.1396_56.peg

99. Hesperetin 3 7-Diglucuronide beta-glucuronidase
   H2O + Hesperetin 3,7-Diglucuronide -> D-glucuronate + Hesperetin 3-O-Glucuronide (Aglycone Of Hesperidin)  (cytosol)
   Genes: 1169341.3.1396_56.peg

100. Hesperetin 3-O-Glucuronide (Aglycone Of Hesperidin) beta-glucuronidase
   H2O + Hesperetin 3-O-Glucuronide (Aglycone Of Hesperidin) -> D-glucuronate + Hesperetin  (cytosol)
   Genes: 1169341.3.1396_56.peg

101. Hesperetin 3-O-Glucuronide 7-Sulfate beta-glucuronidase
   H2O + Hesperetin 3-O-Glucuronide 7-Sulfate -> D-glucuronate + H+ + Hesperetin 7-O-Sulfate  (cytosol)
   Genes: 1169341.3.1396_56.peg

102. Hesperetin 7-O-Glucuronide 3-Sulfate beta-glucuronidase
   H2O + Hesperetin 7-O-Glucuronide 3-Sulfate -> D-glucuronate + H+ + Hesperetin 3-O-Sulfate  (cytosol)
   Genes: 1169341.3.1396_56.peg

103. ibuprofen acyl glucuronide beta-glucuronidase
   H2O + ibuprofen acyl glucuronide -> D-glucuronate + H+ + ibuprofen-S  (cytosol)
   Genes: 1169341.3.1396_56.peg

104. Indomethacin Glucuronide beta-glucuronidase
   H2O + Indomethacin Glucuronide -> D-glucuronate + H+ + Indomethacin  (cytosol)
   Genes: 1169341.3.1396_56.peg

105. Indanyl Glucuronide M1 beta-glucuronidase
   H2O + Indanyl Glucuronide M1 -> D-glucuronate + H+ + Indinavir  (cytosol)
   Genes: 1169341.3.1396_56.peg

106. 5-aminosalicylic acid acetylation
   Acetyl-CoA + Isoniazid <-> N-Acetylisoniazid + CoA  (cytosol)
   Genes: 1169341.3.1279_48.peg

107. Isosorbide 5-Mononitrate 2-Beta-D-Glucuronide beta-glucuronidase
   H2O + Isosorbide 5-Mononitrate 2-Beta-D-Glucuronide -> D-glucuronate + Isosorbide 5-Mononitrate  (cytosol)
   Genes: 1169341.3.1396_56.peg

108. Ketoprofen Glucuronide beta-glucuronidase
   H2O + Ketoprofen Glucuronide -> D-glucuronate + H+ + Ketoprofen (2-(3-Benzoylphenyl)Propionic Acid)  (cytosol)
   Genes: 1169341.3.1396_56.peg

109. Losartan-N1-glucuronide beta-glucuronidase
   H2O + Losartan-N1-glucuronide -> D-glucuronate + H+ + Losartan  (cytosol)
   Genes: 1169341.3.1396_56.peg

110. Losartan-M4 (glucuronide derivative) beta-glucuronidase
   H2O + Losartan-M4 (glucuronide derivative) -> D-glucuronate + H+ + Losartan-E3174/ losartan-M6  (cytosol)
   Genes: 1169341.3.1396_56.peg

111. Losartan-N2-glucuronide / Losartan-M7 beta-glucuronidase
   H2O + Losartan-N2-glucuronide / Losartan-M7 -> D-glucuronate + H+ + Losartan  (cytosol)
   Genes: 1169341.3.1396_56.peg

112. Midazolam-glucuronide beta-glucuronidase
   H2O + Midazolam-Glucuronide -> D-glucuronate + H+ + Midazolam  (cytosol)
   Genes: 1169341.3.1396_56.peg

113. Midazolam Glucuronide beta-glucuronidase
   H2O + Midazolam Glucuronide -> D-glucuronate + Midazolam  (cytosol)
   Genes: 1169341.3.1396_56.peg

114. Misonidazole Glucuronide beta-glucuronidase
   H2O + Misonidazole Glucuronide -> D-glucuronate + Misonidazole  (cytosol)
   Genes: 1169341.3.1396_56.peg

115. Morphine 3-Glucuronide beta-glucuronidase
   H2O + Morphine 3-Glucuronide -> D-glucuronate + H+ + Morphine  (cytosol)
   Genes: 1169341.3.1396_56.peg

116. Morphine 6-Glucuronide beta-glucuronidase
   H2O + Morphine 6-Glucuronide -> D-glucuronate + H+ + Morphine  (cytosol)
   Genes: 1169341.3.1396_56.peg

117. Metronidazole Beta-D-Glucuronide beta-glucuronidase
   H2O + Metronidazole Beta-D-Glucuronide -> D-glucuronate + Metronidazole  (cytosol)
   Genes: 1169341.3.1396_56.peg

118. Nisoldipine (M5) Glucuronide beta-glucuronidase
   H2O + Nisoldipine (M5) Glucuronide -> D-glucuronate + H+ + Nisoldipine (M5)  (cytosol)
   Genes: 1169341.3.1396_56.peg

119. Norverapamil Glucuronide beta-glucuronidase
   H2O + H+ + Norverapamil Glucuronide -> D-glucuronate + Norverapamil  (cytosol)
   Genes: 1169341.3.1396_56.peg

120. beta-glucuronidase reaction product export Norverapamil, periplasmatic
   Norverapamil [cytosol] -> Norverapamil [periplasm]

121. N-Hydroxylated Phenacetin Glucuronide beta-glucuronidase
   N-Hydroxylated Phenacetin Glucuronide + H2O -> N-Hydroxylated Phenacetin + D-glucuronate  (cytosol)
   Genes: 1169341.3.1396_56.peg

122. O-Desmethylepigalantamine Glucuronide beta-glucuronidase
   H2O + O-Desmethylepigalantamine Glucuronide -> D-glucuronate + O-Desmethylepigalantamine  (cytosol)
   Genes: 1169341.3.1396_56.peg

123. O-Desmethylgalantamine Glucuronide beta-glucuronidase
   H2O + O-Desmethylgalantamine Glucuronide -> D-glucuronate + O-Desmethylgalantamine  (cytosol)
   Genes: 1169341.3.1396_56.peg

124. Etravarine Monohydroxylated Glucuronide (M7) beta-glucuronidase
   H2O + Etravarine Monohydroxylated Glucuronide (M7) -> D-glucuronate + H+ + Etravarine Monohydroxylated (M1, M2, M3)  (cytosol)
   Genes: 1169341.3.1396_56.peg

125. Phenobarbital O-Glucuronide beta-glucuronidase
   H2O + Phenobarbital O-Glucuronide -> D-glucuronate + P-Hydroxyphenobarbital  (cytosol)
   Genes: 1169341.3.1396_56.peg

126. 3-(3-Hydroxyphenyl)Propionate Glucuronide beta-glucuronidase
   H2O + 3-(3-Hydroxyphenyl)Propionate Glucuronide -> D-glucuronate + p-hydroxyphenylpropionic acid  (cytosol)
   Genes: 1169341.3.1396_56.peg

127. Phenacetin Glucuronide beta-glucuronidase
   H2O + Phenacetin Glucuronide -> N-Hydroxylated Phenacetin + D-glucuronate  (cytosol)
   Genes: 1169341.3.1396_56.peg

128. Probenecid Acyl Beta-D-Glucuronide beta-glucuronidase
   H2O + Probenecid Acyl Beta-D-Glucuronide -> D-glucuronate + H+ + Probenecid  (cytosol)
   Genes: 1169341.3.1396_56.peg

129. Prontosil Glucuronide beta-glucuronidase
   H2O + Prontosil Glucuronide -> D-glucuronate + Prontosil  (cytosol)
   Genes: 1169341.3.1396_56.peg

130. Propranolol Glucuronide beta-glucuronidase
   H2O + Propranolol Glucuronide -> D-glucuronate + Propranolol  (cytosol)
   Genes: 1169341.3.1396_56.peg

131. Paroxetine Mii Glucuronide beta-glucuronidase
   H2O + Paroxetine Mii Glucuronide -> D-glucuronate + H+ + Paroxetine Mii  (cytosol)
   Genes: 1169341.3.1396_56.peg

132. Paroxetine Mi Glucuronide beta-glucuronidase
   H2O + Paroxetine Mi Glucuronide -> D-glucuronate + H+ + Paroxetine Mi  (cytosol)
   Genes: 1169341.3.1396_56.peg

133. pitavastatin-glucuronide beta-glucuronidase
   2 H2O + pitavastatin-glucuronide -> 2 D-glucuronate + 2 H+ + pitavastatin  (cytosol)
   Genes: 1169341.3.1396_56.peg

134. pravastatin glucuronide beta-glucuronidase
   H2O + pravastatin glucuronide -> D-glucuronate + pravastatin  (cytosol)
   Genes: 1169341.3.1396_56.peg

135. Lactam N-Glucuronide Of R406 beta-glucuronidase
   H2O + Lactam N-Glucuronide Of R406 -> D-glucuronate + H+ + R406  (cytosol)
   Genes: 1169341.3.1396_56.peg

136. Glucuronide R529 beta-glucuronidase
   H2O + Glucuronide R529 -> D-glucuronate + H+ + R529  (cytosol)
   Genes: 1169341.3.1396_56.peg

137. Regorafenib-glucuronide beta-glucuronidase
   H2O + regorafenib-N-ß-glucuronide -> D-glucuronate + H+ + Regorafenib  (cytosol)
   Genes: 1169341.3.1396_56.peg

138. Repaglinide Acyl-Beta-D-Glucuronide beta-glucuronidase
   H2O + Repaglinide Acyl-Beta-D-Glucuronide -> D-glucuronate + H+ + Repaglinide  (cytosol)
   Genes: 1169341.3.1396_56.peg

139. SKF 104557 Carbamyl Glucuronide beta-glucuronidase
   H2O + SKF 104557 Carbamyl Glucuronide -> CO2 + D-glucuronate + H+ + SKF 104557 (N-Despropyl Ropinirole)  (cytosol)
   Genes: 1169341.3.1396_56.peg

140. SKF 96990 Glucuronide beta-glucuronidase
   H2O + SKF 96990 Glucuronide -> D-glucuronate + SKF 96990  (cytosol)
   Genes: 1169341.3.1396_56.peg

141. SKF 89124 Glucuronide beta-glucuronidase
   H2O + SKF 89124 Glucuronide -> D-glucuronate + Hydroxy Ropinirole  (cytosol)
   Genes: 1169341.3.1396_56.peg

142. rosuvastatin-glucuronide beta-glucuronidase
   2 H2O + rosuvastatin-glucuronide -> 2 D-glucuronate + 2 H+ + rosuvastatin  (cytosol)
   Genes: 1169341.3.1396_56.peg

143. R-6-Hydroxywarfarin Glucuronate beta-glucuronidase
   R-6-Hydroxywarfarin Glucuronate + H2O -> R-6-Hydroxywarfarin + D-glucuronate + 2 H+  (cytosol)
   Genes: 1169341.3.1396_56.peg

144. R-7-Hydroxy Warfarin Glucuronate beta-glucuronidase
   R-7-Hydroxy Warfarin Glucuronate + H2O -> R-7-Hydroxywarfarin + D-glucuronate + 2 H+  (cytosol)
   Genes: 1169341.3.1396_56.peg

145. R-8-Hydroxywarfarin Glucuronate beta-glucuronidase
   R-8-Hydroxywarfarin Glucuronate + H2O -> R-8-Hydroxywarfarin + D-glucuronate + 2 H+  (cytosol)
   Genes: 1169341.3.1396_56.peg

146. SCH 488128 beta-glucuronidase
   H2O + SCH 488128 -> Ezetimibe + D-glucuronate  (cytosol)
   Genes: 1169341.3.1396_56.peg

147. SCH 57871 Glucuronide beta-glucuronidase
   H2O + SCH 57871 Glucuronide -> D-glucuronate + SCH 57871  (cytosol)
   Genes: 1169341.3.1396_56.peg

148. Selenate reductase (2-demethylmenaquinone), periplasmatic
   2-Demethylmenaquinol 8 [cytosol] + selenate [periplasm] -> 2-Demethylmenaquinone 8 [cytosol] + H2O [periplasm] + selenite [periplasm]

149. Selenate reductase (Menaquinol), periplasmatic
   Menaquinol 8 [cytosol] + selenate [periplasm] -> H2O [periplasm] + Menaquinone 8 [cytosol] + selenite [periplasm]

150. Nw 1689 Acyl Glucuronide beta-glucuronidase
   H2O + Nw 1689 Acyl Glucuronide -> D-glucuronate + H+ + Nw 1689 (N-Dealkylated Safinamide)  (cytosol)
   Genes: 1169341.3.1396_56.peg

151. Sulfathiazole Glucuronide beta-glucuronidase
   H2O + Sulfathiazole Glucuronide -> D-glucuronate + Sulfathiazole  (cytosol)
   Genes: 1169341.3.1396_56.peg

152. simvastatin-acyl-glucuronide beta-glucuronidase
   H2O + simvastatin-acyl-glucuronide -> D-glucuronate + H+ + simvastatin dihydroxy acid form  (cytosol)
   Genes: 1169341.3.1396_56.peg

153. 2-Sulfamoylacetylphenol Glucuronide beta-glucuronidase
   H2O + 2-Sulfamoylacetylphenol Glucuronide -> D-glucuronate + H+ + 2-Sulfamoylacetylphenol  (cytosol)
   Genes: 1169341.3.1396_56.peg

154. SN38 glucuronide beta-glucuronidase
   H2O + SN38 glucuronide -> D-glucuronate + H+ + SN-38  (cytosol)
   Genes: 1169341.3.1396_56.peg

155. Sulfinpyrazone Glucuronide beta-glucuronidase
   H2O + Sulfinpyrazone Glucuronide -> D-glucuronate + Sulfinpyrazone  (cytosol)
   Genes: 1169341.3.1396_56.peg

156. Sulfinpyrazone Sulfone Glucuronide beta-glucuronidase
   H2O + Sulfinpyrazone Sulfone Glucuronide -> D-glucuronate + Sulfinpyrazone Sulfone  (cytosol)
   Genes: 1169341.3.1396_56.peg

157. Sitagliptin M3 (Ether Glucuronide Conjugate Of A Hydroxylated Derivative) beta-glucuronidase
   H2O + Sitagliptin M3 (Ether Glucuronide Conjugate Of A Hydroxylated Derivative) -> D-glucuronate + Sitagliptin  (cytosol)
   Genes: 1169341.3.1396_56.peg

158. Sitagliptin M4 (N-Carbomyl Glucuronide Conjugate) beta-glucuronidase
   H2O + H+ + Sitagliptin M4 (N-Carbomyl Glucuronide Conjugate) -> CO2 + D-glucuronate + Sitagliptin  (cytosol)
   Genes: 1169341.3.1396_56.peg

159. S-4-Hydroxywarfarin Glucuronate beta-glucuronidase
   S-4-Hydroxywarfarin Glucuronate + H2O -> S-4-Hydroxywarfarin + D-glucuronate + 2 H+  (cytosol)
   Genes: 1169341.3.1396_56.peg

160. S-6-Hydroxywarfarin Glucuronate beta-glucuronidase
   S-6-Hydroxywarfarin Glucuronate + H2O -> S-6-Hydroxywarfarin + D-glucuronate + 2 H+  (cytosol)
   Genes: 1169341.3.1396_56.peg

161. N-(2-Methyl-3-Chlorophenyl)-Anthranilic Acid beta-glucuronidase
   H2O + N-(2-Methyl-3-Chlorophenyl)-Anthranilic Acid -> D-glucuronate + H+ + Tolfenamic Acid  (cytosol)
   Genes: 1169341.3.1396_56.peg

162. Troglitazone Glucuronide beta-glucuronidase
   H2O + Troglitazone Glucuronide -> D-glucuronate + Troglitazone  (cytosol)
   Genes: 1169341.3.1396_56.peg

163. NAD(P) transhydrogenase, periplasmatic, EC 1.6.1.1
   2 H+ [periplasm] + NADH [cytosol] + NADP+ [cytosol] -> 2 H+ [cytosol] + NAD+ [cytosol] + NADPH [cytosol]

164. N-(2-Hydroxymethyl-3-Chlorophenyl)-Anthranilic Acid beta-glucuronidase
   H2O + N-(2-Hydroxymethyl-3-Chlorophenyl)-Anthranilic Acid -> D-glucuronate + H+ + Tolfenamic Acid 2  (cytosol)
   Genes: 1169341.3.1396_56.peg

165. N-(2-Hydroxymethyl-3-Chloro-4-Hydroxyphenyl)-Anthranilic Acid beta-glucuronidase
   H2O + N-(2-Hydroxymethyl-3-Chloro-4-Hydroxyphenyl)-Anthranilic Acid -> D-glucuronate + H+ + Tolfenamic Acid 2A  (cytosol)
   Genes: 1169341.3.1396_56.peg

166. N-(2-Formyl-3-Chlorophenyl) Anthranilic Acid beta-glucuronidase
   H2O + N-(2-Formyl-3-Chlorophenyl) Anthranilic Acid -> D-glucuronate + H+ + Tolfenamic Acid 3  (cytosol)
   Genes: 1169341.3.1396_56.peg

167. Tolfenamic Acid M4A beta-glucuronidase
   H2O + Tolfenamic Acid M4A -> D-glucuronate + H+ + Tolfenamic Acid 1A  (cytosol)
   Genes: 1169341.3.1396_56.peg

168. N-(2-Methyl-3- Chloro-4-Hydroxyphenyl)-Anthranilic Acid beta-glucuronidase
   H2O + N-(2-Methyl-3- Chloro-4-Hydroxyphenyl)-Anthranilic Acid -> D-glucuronate + H+ + Tolfenamic Acid 1A  (cytosol)
   Genes: 1169341.3.1396_56.peg

169. Tolfenamic Acid M5A beta-glucuronidase
   H2O + Tolfenamic Acid M5A -> D-glucuronate + Tolfenamic Acid 1B  (cytosol)
   Genes: 1169341.3.1396_56.peg

170. Tolfenamic Acid M5B beta-glucuronidase
   H2O + Tolfenamic Acid M5B -> D-glucuronate + N-(2-Methyl-3-Chloro-5-Hydroxyphenyl)-Anthranilic Acid  (cytosol)
   Genes: 1169341.3.1396_56.peg

171. N-(2-Methyl-3-Chloro-5-Hydroxyphenyl)-Anthranilic Acid beta-glucuronidase
   H2O + N-(2-Methyl-3-Chloro-5-Hydroxyphenyl)-Anthranilic Acid -> D-glucuronate + H+ + Tolfenamic Acid 1B  (cytosol)
   Genes: 1169341.3.1396_56.peg

172. N-(2-Carboxy-3-Chlorophenyl)-Anthranilic Acid beta-glucuronidase
   H2O + N-(2-Carboxy-3-Chlorophenyl)-Anthranilic Acid -> D-glucuronate + H+ + Tolfenamic Acid 4  (cytosol)
   Genes: 1169341.3.1396_56.peg

173. N-(2-Methyl-3-Chloro-4-Metoxyphenyl)-Anthranilic Acid beta-glucuronidase
   H2O + N-(2-Methyl-3-Chloro-4-Metoxyphenyl)-Anthranilic Acid -> D-glucuronate + H+ + Tolfenamic Acid 1X  (cytosol)
   Genes: 1169341.3.1396_56.peg

174. Telmisartan Glucuronide beta-glucuronidase
   H2O + Telmisartan Glucuronide -> D-glucuronate + H+ + Telmisartan  (cytosol)
   Genes: 1169341.3.1396_56.peg

175. Tolcapone N-Acetyl Amino Glucuronide beta-glucuronidase
   H2O + Tolcapone N-Acetyl Amino Glucuronide -> D-glucuronate + Tolcapone N-Acetyl Amino Metabolite  (cytosol)
   Genes: 1169341.3.1396_56.peg

176. Tolcapone Amine Glucuronide beta-glucuronidase
   H2O + Tolcapone Amine Glucuronide -> D-glucuronate + Tolcapone Amine Derivative  (cytosol)
   Genes: 1169341.3.1396_56.peg

177. Tolcapone 3-Beta-D-Glucuronide beta-glucuronidase
   H2O + Tolcapone 3-Beta-D-Glucuronide -> D-glucuronate + Tolcapone  (cytosol)
   Genes: 1169341.3.1396_56.peg

178. Tempol 1-O-Glucuronide And 4-O-Glucoside beta-glucuronidase
   H2O + Tempol 1-O-Glucuronide And 4-O-Glucoside -> D-glucuronate + H+ + Tempol 4-O-Glucoside  (cytosol)
   Genes: 1169341.3.1396_56.peg

179. Tempol 4-O-Glucuronide beta-glucuronidase
   H2O + Tempol 4-O-Glucuronide -> D-glucuronate + H+ + Tempol Hydroxylamine  (cytosol)
   Genes: 1169341.3.1396_56.peg

180. thiomethyl-sulphoxide-acetaminophen-glucuronide beta-glucuronidase
   H2O + thiomethyl-sulphoxide-acetaminophen-glucuronide -> D-glucuronate + thiomethyl-sulphoxide-conjugate-acetaminophen  (cytosol)
   Genes: 1169341.3.1396_56.peg

181. Eltrombopag M3 (Glucuronide Conjugate) beta-glucuronidase
   2 S-Adenosyl-L-homocysteine + Eltrombopag M3 (Glucuronide Conjugate) + 4 H+ + 2 NADH -> 2 S-Adenosyl-L-methionine + D-glucuronate + 2 NAD+ + Sb-611855 (Intermediate Of M3)  (cytosol)
   Genes: 1169341.3.1396_56.peg

182. glucuronide-conjugate of 3-methoxy-acetaminophen beta-glucuronidase
   S-Adenosyl-L-methionine + glucuronide-conjugate of 3-methoxy-acetaminophen + H2O -> 3-methoxy-acetaminophen + S-Adenosyl-L-homocysteine + D-glucuronate + H+  (cytosol)
   Genes: 1169341.3.1396_56.peg

Genes: 1169341.3.1396_56.peg, 1169341.3.2027_36.peg, 1169341.3.1279_48.peg, 1169341.3.130.peg

Subsystem: Drug metabolism